Lactobacillus casei (jmcamza/biotech-strains-gems): Inorganic Ion Transport and Metabolism
Organism: Lacticaseibacillus casei
29 reactions and 14 genes.
The model file names no subsystems; reactions are grouped by the subsystem or pathway that their identifiers have in BiGG, VMH, KEGG or MetaCyc, so a group may be only a fragment of its pathway.

1. Chloride transport out via proton antiport (2:1) (periplasm)
   H+ [cytosol] + 2 Chloride [periplasm] => 2 Chloride [cytosol] + H+ [periplasm]
   Genes: WP_087911845.1

2. Cuprous Oxidase (Cu+1), EC 1.16.3
   4 Cu+ + 4 H+ + O2 => 4 Cu2+ + 2 H2O  (periplasm)
   Genes: WP_087912768.1

3. Copper transport in via permease (no H+)
   Cu2+ [periplasm] => Cu2+ [cytosol]

4. Copper (Cu+2) ABC transporter (periplasm), EC 3.6.3.4
   ATP [cytosol] + Cu2+ [cytosol] + H2O [cytosol] => ADP [cytosol] + H+ [cytosol] + Phosphate [cytosol] + Cu2+ [periplasm]
   Genes: WP_087911270.1

5. Potassium transport in via proton symport (periplasm)
   H+ [periplasm] + Potassium [periplasm] => H+ [cytosol] + Potassium [cytosol]
   Genes: WP_010492273.1

6. Magnesium (Mg+2) ABC transporter (ubtake, periplasm), EC 3.6.3.2
   ATP [cytosol] + H2O [cytosol] + Magnesium [periplasm] => ADP [cytosol] + H+ [cytosol] + Magnesium [cytosol] + Phosphate [cytosol]
   Genes: WP_025012757.1 or WP_087912362.1 or WP_087912648.1

7. Ammonia reversible transport (periplasm)
   Ammonium [periplasm] <=> Ammonium [cytosol]
   Genes: WP_087911624.1 (can also be spontaneous)

8. O2 transport via diffusion (periplasm)
   O2 [periplasm] <=> O2 [cytosol]
   Genes: none (spontaneous)

9. Salmochelin S4 Fe III transport via ABC system periplasm
   ATP [cytosol] + H2O [cytosol] + Salmochelin-S4-Fe-III [periplasm] => ADP [cytosol] + H+ [cytosol] + Phosphate [cytosol] + Salmochelin-S4-Fe-III [cytosol]

10. Salmochelin S4 Fe III reduction Fe III unloading
   Reduced FMN + 2 Salmochelin-S4-Fe-III => 2 Fe2+ + FMN + 2 H+ + 2 Salmochelin-S4  (cytosol)

11. Iron (Fe+2) transport out via proton antiport (periplasm)
   Fe2+ [cytosol] + H+ [periplasm] => H+ [cytosol] + Fe2+ [periplasm]
   Genes: WP_087912584.1

12. Iron (II) transport via ABC system (periplasm)
   ATP [cytosol] + H2O [cytosol] + Fe2+ [periplasm] => ADP [cytosol] + Fe2+ [cytosol] + H+ [cytosol] + Phosphate [cytosol]
   Genes: WP_025013233.1 or WP_087911237.1

13. Ferroxidase, EC 1.16.3.1
   4 Fe2+ + 4 H+ + O2 => 4 Fe3+ + 2 H2O  (periplasm)
   Genes: WP_087912768.1

14. Salmochelin S4 transport secretion periplasm
   H+ [periplasm] + Salmochelin-S4 [periplasm] => H+ [cytosol] + Salmochelin-S4 [extracellular space]

15. Hydrogen sulfide oxidation
   Hydrogen sulfide + 2 O2 => 2 H+ + Sulfate  (cytosol)

16. Cadmium (Cd+2) ABC transporter (periplasm), EC 3.6.3.46
   ATP [cytosol] + Cadmium [cytosol] + H2O [cytosol] => ADP [cytosol] + H+ [cytosol] + Phosphate [cytosol] + Cadmium [periplasm]
   Genes: WP_087911270.1

17. Cadmium (+2) transport in via permease (no H+)
   Cadmium [periplasm] => Cadmium [cytosol]

18. Cadmium (Cd+2) transport out via proton antiport (periplasm)
   Cadmium [cytosol] + H+ [periplasm] => H+ [cytosol] + Cadmium [periplasm]
   Genes: WP_087912480.1 or WP_087912584.1 or WP_087912865.1

19. Cobalt (Co+2) ABC transporter (periplasm)
   ATP [cytosol] + Co2+ [cytosol] + H2O [cytosol] => ADP [cytosol] + H+ [cytosol] + Phosphate [cytosol] + Co2+ [periplasm]
   Genes: WP_010490529.1 or WP_087911270.1

20. Cobalt transport in via permease (no H+)
   Co2+ [periplasm] => Co2+ [cytosol]

21. Cobalt (Co+2) transport out via proton antiport (periplasm)
   Co2+ [cytosol] + H+ [periplasm] => H+ [cytosol] + Co2+ [periplasm]
   Genes: WP_087912480.1 or WP_087912584.1 or WP_087912865.1

22. Manganese (Mn+2) transport out via proton antiport (periplasm)
   Mn2+ [cytosol] + H+ [periplasm] => H+ [cytosol] + Mn2+ [periplasm]
   Genes: WP_087912480.1 or WP_087912584.1 or WP_087912865.1

23. Manganese transport in via permease (no H+)
   Mn2+ [periplasm] => Mn2+ [cytosol]

24. Nickle (Ni+2) ABC transporter (periplasm), EC 3.6.3.24
   ATP [cytosol] + H2O [cytosol] + Nickel [cytosol] => ADP [cytosol] + H+ [cytosol] + Phosphate [cytosol] + Nickel [periplasm]
   Genes: WP_087911270.1

25. Nickel transport via ABC system (uptake, periplasm), EC 3.6.3.24
   ATP [cytosol] + H2O [cytosol] + Nickel [periplasm] => ADP [cytosol] + H+ [cytosol] + Nickel [cytosol] + Phosphate [cytosol]
   Genes: WP_087912648.1

26. Nickle (Ni+2) transport out via proton antiport (periplasm)
   Nickel [cytosol] + H+ [periplasm] => H+ [cytosol] + Nickel [periplasm]
   Genes: WP_087912480.1 or WP_087912584.1 or WP_087912865.1

27. Zinc (Zn+2) ABC transporter, efflux (periplasm), EC 3.6.3.5
   ATP [cytosol] + H2O [cytosol] + Zinc [cytosol] => ADP [cytosol] + H+ [cytosol] + Phosphate [cytosol] + Zinc [periplasm]
   Genes: WP_010490529.1 or WP_087911270.1

28. Zinc transport in via permease (no H+)
   Zinc [periplasm] => Zinc [cytosol]

29. Zinc (Zn+2) transport out via proton antiport (periplasm)
   Zinc [cytosol] + H+ [periplasm] => H+ [cytosol] + Zinc [periplasm]
   Genes: WP_087912480.1 or WP_087912584.1 or WP_087912865.1